Butanoate metabolism in Escherichia hermannii NBRC 105704
Subsystem of AGORA 1.03 Escherichia hermannii NBRC 105704, a genome-scale metabolic model of Escherichia hermannii NBRC 105704. It holds 6 reactions and 7 genes.

reaction | equation | compartment | EC | gene rule | PMID
(S)-3-Hydroxybutanoyl-coa[c] 3-epimerase | (S)-3-hydroxybutanoyl-CoA(4-) ⇌ (R)-3-hydroxybutanoyl-CoA(4-) | cytosol | - | (g.24323.CDS.166 or g.24323.CDS.3731) or (g.24323.CDS.166 or g.24323.CDS.3731) | -
Acetyl-CoA:acetoacetyl-CoA transferase, reversible | Acetoacetyl-CoA + acetate ⇌ acetoacetate + Acetyl-CoA | cytosol | - | g.24323.CDS.356 and g.24323.CDS.506 | -
Acetyl-CoA:butyrate-CoA transferase, reversible | acetate + Butanoyl-CoA ⇌ Acetyl-CoA + butyrate | cytosol | - | g.24323.CDS.356 and g.24323.CDS.506 | -
acyl-CoA dehydrogenase (butanoyl-CoA) | crotonoyl-CoA(4-) + proton + Nicotinamide adenine dinucleotide - reduced ⇌ Butanoyl-CoA + Nicotinamide adenine dinucleotide | cytosol | 1.3.1.44, 1.3.1.9, 1.3.99.2 | g.24323.CDS.3885 | -
succinate-semialdehyde dehydrogenase (NAD), reversible | Water + Nicotinamide adenine dinucleotide + Succinic semialdehyde ⇌ 2 proton + Nicotinamide adenine dinucleotide - reduced + Succinate | cytosol | - | g.24323.CDS.2197 | -
succinate-semialdehyde dehydrogenase (NADP), reversible | Water + Nicotinamide adenine dinucleotide phosphate + Succinic semialdehyde ⇌ 2 proton + Nicotinamide adenine dinucleotide phosphate - reduced + Succinate | cytosol | - | g.24323.CDS.2197 or g.24323.CDS.3385 | -

Genes: g.24323.CDS.166, g.24323.CDS.3731, g.24323.CDS.356, g.24323.CDS.506, g.24323.CDS.3885, g.24323.CDS.2197, g.24323.CDS.3385